One subsystem of BiGGr 562_13753, a genome-scale metabolic model of Escherichia coli (genome 562.13753): 38 reactions and 39 genes.
The model file names no subsystems; reactions are grouped by the subsystem or pathway that their identifiers have in BiGG, VMH, KEGG or MetaCyc, so a group may be only a fragment of its pathway.

reaction | equation | compartment | EC | gene rule | PMID
acetylornithine deacetylase | N(2)-acetyl-L-ornithine + H2O -> acetate + L-ornithinium(1+) | cytosol | 3.5.1.14, 3.5.1.16 | MAILLFGJ_04703 | -
ornithine carbamoyltransferase | carbamoyl phosphate(2-) + L-ornithinium(1+) <-> L-citrulline + hydron + phosphate | cytosol | - | MAILLFGJ_00266 or MAILLFGJ_00266 | -
argininosuccinate synthase | L-aspartate(1-) + ATP(4-) + L-citrulline -> adenosine 5'-monophosphate(2-) + (N(omega)-L-arginino)succinate(1-) + hydron + diphosphate(3-) | cytosol | 6.3.4.5 | MAILLFGJ_03909 | -
argininosuccinate lyase | (N(omega)-L-arginino)succinate(1-) <-> L-argininium(1+) + fumarate(2-) | cytosol | 4.3.2.1 | MAILLFGJ_04706 | -
arginine decarboxylase | L-argininium(1+) + hydron -> agmatinium(2+) + CO2 | cytosol | 4.1.1.19 | MAILLFGJ_00123 | -
agmatinase | agmatinium(2+) + H2O -> 1,4-butanediammonium + carbamimidic acid | cytosol | 3.5.3.11 | MAILLFGJ_03657 | -
Putrescine Transaminase | 2-oxoglutarate(2-) + 1,4-butanediammonium -> 4-ammoniobutanal + L-glutamate(1-) | cytosol | 2.6.1.29, 2.6.1.82 | MAILLFGJ_03809 | -
Aminobutyraldehyde dehydrogenase | 4-ammoniobutanal + H2O + NAD(1-) -> gamma-aminobutyric acid + 2 hydron + NADH(2-) | cytosol | 1.2.1.-, 1.2.1.19, 1.2.1.3 | MAILLFGJ_01953 | -
4-aminobutyrate transaminase | gamma-aminobutyric acid + 2-oxoglutarate(2-) -> L-glutamate(1-) + 4-oxobutanoate | cytosol | 2.6.1.19 | MAILLFGJ_03337 or MAILLFGJ_01794 | -
acetylornithine transaminase | N(2)-acetyl-L-ornithine + 2-oxoglutarate(2-) <-> 2-acetamido-5-oxopentanoate + L-glutamate(1-) | cytosol | 2.6.1.11 | MAILLFGJ_02293 or MAILLFGJ_04090 or MAILLFGJ_03337 or MAILLFGJ_01794 | -
N-acetyl-g-glutamyl-phosphate reductase | 2-acetamido-5-oxopentanoate + NADP(3-) + phosphate <-> N-acetyl-L-gamma-glutamyl phosphate(3-) + hydron + NADPH(4-) | cytosol | 1.2.1.38 | MAILLFGJ_04704 | -
glutamate-5-semialdehyde dehydrogenase | L-gamma-glutamyl phosphate(2-) + hydron + NADPH(4-) -> L-glutamic 5-semialdehyde zwitterion + NADP(3-) + phosphate | cytosol | 1.2.1.41 | MAILLFGJ_00769 | -
L-glutamate 5-semialdehyde dehydratase (spontaneous) | L-glutamic 5-semialdehyde zwitterion -> (S)-1-pyrroline-5-carboxylate + H2O + hydron | cytosol | - | none (spontaneous) | -
adenosylmethionine decarboxylase | (S)-S-adenosyl-L-methionine + hydron -> S-adenosylmethioninaminium + CO2 | cytosol | 4.1.1.50 | MAILLFGJ_00627 | -
spermidine synthase | S-adenosylmethioninaminium + 1,4-butanediammonium -> 5'-S-methyl-5'-thioadenosine + hydron + spermidine(3+) | cytosol | 2.5.1.16 | MAILLFGJ_00628 | -
methylthioadenosine nucleosidase | 5'-S-methyl-5'-thioadenosine + H2O -> S-methyl-5-thio-D-ribofuranose + adenine | cytosol | 3.2.2.16, 3.2.2.9 | MAILLFGJ_00666 | -
pyrroline-5-carboxylate reductase | (S)-1-pyrroline-5-carboxylate + 2 hydron + NADPH(4-) -> NADP(3-) + L-proline | cytosol | 1.5.1.2 | MAILLFGJ_00934 | -
succinate-semialdehyde dehydrogenase (NADP) | H2O + NADP(3-) + 4-oxobutanoate -> 2 hydron + NADPH(4-) + succinate(2-) | cytosol | 1.2.1.16, 1.2.1.79 | MAILLFGJ_02045 or MAILLFGJ_03336 | -
Succinylarginine dihydrolase | 2 H2O + 2 hydron + N(2)-(3-carboxylatopropionyl)-L-arginine(1-) -> CO2 + 2 ammonium + N(2)-succinyl-L-ornithinate(1-) | cytosol | 3.5.3.23 | MAILLFGJ_02290 | -
Succinylornithine transaminase | 2-oxoglutarate(2-) + N(2)-succinyl-L-ornithinate(1-) -> L-glutamate(1-) + N-succinyl-L-glutamic 5-semialdehyde(2-) | cytosol | 2.6.1.81 | MAILLFGJ_02293 | -
glutamate 5-kinase | ATP(4-) + L-glutamate(1-) -> ADP(3-) + L-gamma-glutamyl phosphate(2-) | cytosol | 2.7.2.11 | MAILLFGJ_00768 | -
N-acetylglutamate synthase | acetyl-CoA(4-) + L-glutamate(1-) -> N-acetyl-L-glutamate(2-) + coenzyme A(4-) + hydron | cytosol | 2.3.1.1 | MAILLFGJ_03498 | -
acetylglutamate kinase | N-acetyl-L-glutamate(2-) + ATP(4-) -> N-acetyl-L-gamma-glutamyl phosphate(3-) + ADP(3-) | cytosol | 2.7.2.8 | MAILLFGJ_04705 | -
Ornithine Decarboxylase | hydron + L-ornithinium(1+) -> CO2 + 1,4-butanediammonium | cytosol | 4.1.1.17 | MAILLFGJ_03684 or MAILLFGJ_01206 | -
Succinylglutamic semialdehyde dehydrogenase | H2O + NAD(1-) + N-succinyl-L-glutamic 5-semialdehyde(2-) -> 2 hydron + NADH(2-) + N-(3-carboxylatopropanoyl)-L-glutamate(3-) | cytosol | 1.2.1.71 | MAILLFGJ_02291 | -
Succinylglutamate desuccinylase | H2O + N-(3-carboxylatopropanoyl)-L-glutamate(3-) -> L-glutamate(1-) + succinate(2-) | cytosol | 3.5.1.96 | MAILLFGJ_02289 | -
Proline dehydrogenase (q8) | L-proline + ubiquinone-8 -> (S)-1-pyrroline-5-carboxylate + hydron + ubiquinol-8 | cytosol | - | MAILLFGJ_01527 | -
1-pyrroline-5-carboxylate dehydrogenase | (S)-1-pyrroline-5-carboxylate + 2 H2O + NAD(1-) -> L-glutamate(1-) + hydron + NADH(2-) | cytosol | 1.2.1.88, 1.5.1.12 | MAILLFGJ_01527 | -
Glutathionylspermidine synthetase | ATP(4-) + glutathionate(1-) + spermidine(3+) -> ADP(3-) + glutathionylspermidinium(2+) + hydron + phosphate | cytosol | 6.3.1.8, 6.3.1.9 | MAILLFGJ_03722 | -
Glutathionylspermidine amidase | glutathionylspermidinium(2+) + H2O -> glutathionate(1-) + spermidine(3+) | cytosol | 3.5.1.-, 3.5.1.78 | MAILLFGJ_03722 | -
Spermidine acetyltransferase | acetyl-CoA(4-) + spermidine(3+) -> N(1)-acetylspermidinium(2+) + coenzyme A(4-) + hydron | cytosol | 2.3.1.57 | MAILLFGJ_02128 | -
Spermidine acetyltransferase (N8) | acetyl-CoA(4-) + spermidine(3+) -> coenzyme A(4-) + hydron + N(8)-acetylspermidinium(2+) | cytosol | 2.3.1.57, 2.6.1.29 | MAILLFGJ_02128 | -
aminopropylcadaverine synthase | cadaverine(2+) + S-adenosylmethioninaminium -> 5'-S-methyl-5'-thioadenosine + hydron + aminopropylcadaverine(3+) | cytosol | 2.5.1, 2.5.1.16 | MAILLFGJ_00628 | -
succinate-semialdehyde dehydrogenase (NAD) | H2O + NAD(1-) + 4-oxobutanoate -> 2 hydron + NADH(2-) + succinate(2-) | cytosol | 1.2.1.16, 1.2.1.24 | MAILLFGJ_02045 | -
Arginine succinyltransferase | L-argininium(1+) + succinyl-CoA(5-) -> coenzyme A(4-) + hydron + N(2)-(3-carboxylatopropionyl)-L-arginine(1-) | cytosol | 2.3.1.109 | MAILLFGJ_02292 | -
carbamoyl-phosphate synthase (glutamine-hydrolysing) | 2 ATP(4-) + L-glutamine + H2O + hydrogencarbonate -> 2 ADP(3-) + carbamoyl phosphate(2-) + L-glutamate(1-) + 2 hydron + phosphate | cytosol | 6.3.5.5 | MAILLFGJ_00543 and MAILLFGJ_00544 | -
arginine decarboxylase | L-argininium(1+) + hydron -> agmatinium(2+) + CO2 | periplasm | 4.1.1.19 | MAILLFGJ_03659 | -
aminopeptidase (pro-gly) | H2O + L-prolinylglycine zwitterion -> glycine + L-proline | cytosol | - | MAILLFGJ_03129 or MAILLFGJ_01446 or MAILLFGJ_00272 or MAILLFGJ_00763 | -

Subsystem: Arginine and proline metabolism